Pyrimidine catabolism in Mycobacterium abscessus M115
Subsystem of AGORA2 Mycobacterium abscessus M115, a genome-scale metabolic model of Mycobacterium abscessus M115, version 2.01. It holds 7 reactions and 6 genes.
Reactions are grouped by the subsystem they have in other AGORA2 strains.

reaction | equation | compartment | EC | gene rule | PMID
CYTD: Cytidine Deaminase | Cytidine + H2O + H+ -> Ammonium + Uridine | cytoplasm | 3.5.4.5 | UUM_RS0105050 | -
DCYTD: Deoxycytidine Deaminase | Deoxycytidine + H2O + H+ -> Deoxyuridine + Ammonium | cytoplasm | 3.5.4.5 | UUM_RS0105050 | -
DHPM1: Dihydropyrimidinase (5, 6-Dihydrouracil) | 5,6-dihydrouracil + H2O -> N-carbamoyl-beta-alaninate + H+ | cytoplasm | 3.5.2.2 | UUM_RS0110220 | -
DHPM2: Dihydropyrimidinase (Dihydrothymine) | 5,6-dihydrothymine + H2O -> 3-Ureidoisobutyrate + H+ | cytoplasm | 3.5.2.2 | UUM_RS0110220 | -
DUTPDP: DUTP Diphosphatase | dUTP + H2O -> dUMP + H+ + Diphosphate | cytoplasm | 3.6.1.-, 3.6.1.23, 3.6.1.9 | UUM_RS0109090 | -
TMDPP: Thymidine Phosphorylase | phosphate + Thymidine <-> 2-Deoxy-D-ribose 1-phosphate + Thymine | cytoplasm | 2.4.2.2, 2.4.2.4 | UUM_RS0105055 | -
UP4GH: P1,P4-Bis(5-nucleosyl)-tetraphosphate nucleotidohydrolase | H2O + P1,P4-Bis(5-uridyl) tetraphosphate; UppppU <-> 2 H+ + UMP + UTP | cytoplasm | 3.6.1.17 | UUM_RS0110965 or UUM_RS0117295 | -